# Probable phospholipid-transporting ATPase IG (gene ATP11C, UniProt Q8NB49, HMDBP01131); also called ATPase IQ, ATPase class VI type 11C (part 15 of 22)

Organism: Homo sapiens

## Associated metabolites
PA(20:2(11Z,14Z)/PGJ2); PA(20:2(11Z,14Z)/TXB2); PA(20:3(5Z,11Z,14Z)-O(8,9)/10:0); PA(20:3(5Z,11Z,14Z)-O(8,9)/12:0); PA(20:3(5Z,11Z,14Z)-O(8,9)/13:0); PA(20:3(5Z,11Z,14Z)-O(8,9)/14:0); PA(20:3(5Z,11Z,14Z)-O(8,9)/14:1(9Z)); PA(20:3(5Z,11Z,14Z)-O(8,9)/15:0); PA(20:3(5Z,11Z,14Z)-O(8,9)/16:0); PA(20:3(5Z,11Z,14Z)-O(8,9)/16:1(9Z)); PA(20:3(5Z,11Z,14Z)-O(8,9)/17:0); PA(20:3(5Z,11Z,14Z)-O(8,9)/18:0); PA(20:3(5Z,11Z,14Z)-O(8,9)/18:1(11Z)); PA(20:3(5Z,11Z,14Z)-O(8,9)/18:1(9Z)); PA(20:3(5Z,11Z,14Z)-O(8,9)/18:2(9Z,11Z)); PA(20:3(5Z,11Z,14Z)-O(8,9)/18:2(9Z,12Z)); PA(20:3(5Z,11Z,14Z)-O(8,9)/18:3(6Z,9Z,12Z)); PA(20:3(5Z,11Z,14Z)-O(8,9)/18:3(9Z,12Z,15Z)); PA(20:3(5Z,11Z,14Z)-O(8,9)/18:4(6Z,9Z,12Z,15Z)); PA(20:3(5Z,11Z,14Z)-O(8,9)/19:0); PA(20:3(5Z,11Z,14Z)-O(8,9)/19:2(10Z,13Z)); PA(20:3(5Z,11Z,14Z)-O(8,9)/20:0); PA(20:3(5Z,11Z,14Z)-O(8,9)/20:1(11Z)); PA(20:3(5Z,11Z,14Z)-O(8,9)/20:2(11Z,14Z)); PA(20:3(5Z,11Z,14Z)-O(8,9)/20:3(5Z,8Z,11Z)); PA(20:3(5Z,11Z,14Z)-O(8,9)/20:3(8Z,11Z,14Z)); PA(20:3(5Z,11Z,14Z)-O(8,9)/20:4(5Z,8Z,11Z,14Z)); PA(20:3(5Z,11Z,14Z)-O(8,9)/20:4(8Z,11Z,14Z,17Z)); PA(20:3(5Z,11Z,14Z)-O(8,9)/20:5(5Z,8Z,11Z,14Z,17Z)); PA(20:3(5Z,11Z,14Z)-O(8,9)/21:0); PA(20:3(5Z,11Z,14Z)-O(8,9)/22:0); PA(20:3(5Z,11Z,14Z)-O(8,9)/22:1(13Z)); PA(20:3(5Z,11Z,14Z)-O(8,9)/22:2(13Z,16Z)); PA(20:3(5Z,11Z,14Z)-O(8,9)/22:4(7Z,10Z,13Z,16Z)); PA(20:3(5Z,11Z,14Z)-O(8,9)/22:5(4Z,7Z,10Z,13Z,16Z)); PA(20:3(5Z,11Z,14Z)-O(8,9)/22:5(7Z,10Z,13Z,16Z,19Z)); PA(20:3(5Z,11Z,14Z)-O(8,9)/22:6(4Z,7Z,10Z,13Z,16Z,19Z)); PA(20:3(5Z,11Z,14Z)-O(8,9)/24:0); PA(20:3(5Z,11Z,14Z)-O(8,9)/24:1(15Z)); PA(20:3(5Z,11Z,14Z)-O(8,9)/2:0); PA(20:3(5Z,11Z,14Z)-O(8,9)/8:0); PA(20:3(5Z,11Z,14Z)-O(8,9)/a-13:0); PA(20:3(5Z,11Z,14Z)-O(8,9)/a-15:0); PA(20:3(5Z,11Z,14Z)-O(8,9)/a-17:0); PA(20:3(5Z,11Z,14Z)-O(8,9)/a-21:0); PA(20:3(5Z,11Z,14Z)-O(8,9)/a-25:0); PA(20:3(5Z,11Z,14Z)-O(8,9)/i-12:0); PA(20:3(5Z,11Z,14Z)-O(8,9)/i-13:0); PA(20:3(5Z,11Z,14Z)-O(8,9)/i-14:0); PA(20:3(5Z,11Z,14Z)-O(8,9)/i-15:0); PA(20:3(5Z,11Z,14Z)-O(8,9)/i-16:0); PA(20:3(5Z,11Z,14Z)-O(8,9)/i-17:0); PA(20:3(5Z,11Z,14Z)-O(8,9)/i-18:0); PA(20:3(5Z,11Z,14Z)-O(8,9)/i-19:0); PA(20:3(5Z,11Z,14Z)-O(8,9)/i-20:0); PA(20:3(5Z,11Z,14Z)-O(8,9)/i-21:0); PA(20:3(5Z,11Z,14Z)-O(8,9)/i-22:0); PA(20:3(5Z,11Z,14Z)-O(8,9)/i-24:0); PA(20:3(5Z,11Z,14Z)-O(8,9)/P-16:0); PA(20:3(5Z,8Z,11Z)-O(14R,15S)/10:0); PA(20:3(5Z,8Z,11Z)-O(14R,15S)/12:0); PA(20:3(5Z,8Z,11Z)-O(14R,15S)/13:0); PA(20:3(5Z,8Z,11Z)-O(14R,15S)/14:0); PA(20:3(5Z,8Z,11Z)-O(14R,15S)/14:1(9Z)); PA(20:3(5Z,8Z,11Z)-O(14R,15S)/15:0); PA(20:3(5Z,8Z,11Z)-O(14R,15S)/16:0); PA(20:3(5Z,8Z,11Z)-O(14R,15S)/16:1(9Z)); PA(20:3(5Z,8Z,11Z)-O(14R,15S)/17:0); PA(20:3(5Z,8Z,11Z)-O(14R,15S)/18:0); PA(20:3(5Z,8Z,11Z)-O(14R,15S)/18:1(11Z)); PA(20:3(5Z,8Z,11Z)-O(14R,15S)/18:1(9Z)); PA(20:3(5Z,8Z,11Z)-O(14R,15S)/18:2(9Z,11Z)); PA(20:3(5Z,8Z,11Z)-O(14R,15S)/18:2(9Z,12Z)); PA(20:3(5Z,8Z,11Z)-O(14R,15S)/18:3(6Z,9Z,12Z)); PA(20:3(5Z,8Z,11Z)-O(14R,15S)/18:3(9Z,12Z,15Z)); PA(20:3(5Z,8Z,11Z)-O(14R,15S)/18:4(6Z,9Z,12Z,15Z)); PA(20:3(5Z,8Z,11Z)-O(14R,15S)/19:0); PA(20:3(5Z,8Z,11Z)-O(14R,15S)/19:2(10Z,13Z)); PA(20:3(5Z,8Z,11Z)-O(14R,15S)/20:0); PA(20:3(5Z,8Z,11Z)-O(14R,15S)/20:1(11Z)); PA(20:3(5Z,8Z,11Z)-O(14R,15S)/20:2(11Z,14Z)); PA(20:3(5Z,8Z,11Z)-O(14R,15S)/20:3(5Z,8Z,11Z)); PA(20:3(5Z,8Z,11Z)-O(14R,15S)/20:3(8Z,11Z,14Z)); PA(20:3(5Z,8Z,11Z)-O(14R,15S)/20:4(5Z,8Z,11Z,14Z)); PA(20:3(5Z,8Z,11Z)-O(14R,15S)/20:4(8Z,11Z,14Z,17Z)); PA(20:3(5Z,8Z,11Z)-O(14R,15S)/20:5(5Z,8Z,11Z,14Z,17Z)); PA(20:3(5Z,8Z,11Z)-O(14R,15S)/21:0); PA(20:3(5Z,8Z,11Z)-O(14R,15S)/22:0); PA(20:3(5Z,8Z,11Z)-O(14R,15S)/22:1(13Z)); PA(20:3(5Z,8Z,11Z)-O(14R,15S)/22:2(13Z,16Z)); PA(20:3(5Z,8Z,11Z)-O(14R,15S)/22:4(7Z,10Z,13Z,16Z)); PA(20:3(5Z,8Z,11Z)-O(14R,15S)/22:5(4Z,7Z,10Z,13Z,16Z)); PA(20:3(5Z,8Z,11Z)-O(14R,15S)/22:5(7Z,10Z,13Z,16Z,19Z)); PA(20:3(5Z,8Z,11Z)-O(14R,15S)/22:6(4Z,7Z,10Z,13Z,16Z,19Z)); PA(20:3(5Z,8Z,11Z)-O(14R,15S)/24:0); PA(20:3(5Z,8Z,11Z)-O(14R,15S)/24:1(15Z)); PA(20:3(5Z,8Z,11Z)-O(14R,15S)/2:0); PA(20:3(5Z,8Z,11Z)-O(14R,15S)/8:0); PA(20:3(5Z,8Z,11Z)-O(14R,15S)/a-13:0); PA(20:3(5Z,8Z,11Z)-O(14R,15S)/a-15:0); PA(20:3(5Z,8Z,11Z)-O(14R,15S)/a-17:0); PA(20:3(5Z,8Z,11Z)-O(14R,15S)/a-21:0); PA(20:3(5Z,8Z,11Z)-O(14R,15S)/a-25:0); PA(20:3(5Z,8Z,11Z)-O(14R,15S)/i-12:0); PA(20:3(5Z,8Z,11Z)-O(14R,15S)/i-13:0); PA(20:3(5Z,8Z,11Z)-O(14R,15S)/i-14:0); PA(20:3(5Z,8Z,11Z)-O(14R,15S)/i-15:0); PA(20:3(5Z,8Z,11Z)-O(14R,15S)/i-16:0); PA(20:3(5Z,8Z,11Z)-O(14R,15S)/i-17:0); PA(20:3(5Z,8Z,11Z)-O(14R,15S)/i-18:0); PA(20:3(5Z,8Z,11Z)-O(14R,15S)/i-19:0); PA(20:3(5Z,8Z,11Z)-O(14R,15S)/i-20:0); PA(20:3(5Z,8Z,11Z)-O(14R,15S)/i-21:0); PA(20:3(5Z,8Z,11Z)-O(14R,15S)/i-22:0); PA(20:3(5Z,8Z,11Z)-O(14R,15S)/i-24:0); PA(20:3(5Z,8Z,11Z)-O(14R,15S)/P-16:0); PA(20:3(5Z,8Z,11Z)/14:0); PA(20:3(5Z,8Z,11Z)/14:1(9Z)); PA(20:3(5Z,8Z,11Z)/15:0); PA(20:3(5Z,8Z,11Z)/16:0); PA(20:3(5Z,8Z,11Z)/16:1(9Z)); PA(20:3(5Z,8Z,11Z)/18:0); PA(20:3(5Z,8Z,11Z)/18:1(11Z)); PA(20:3(5Z,8Z,11Z)/18:1(12Z)-2OH(9,10)); PA(20:3(5Z,8Z,11Z)/18:1(12Z)-O(9S,10R)); PA(20:3(5Z,8Z,11Z)/18:1(9Z)); PA(20:3(5Z,8Z,11Z)/18:1(9Z)-O(12,13)); PA(20:3(5Z,8Z,11Z)/18:2(10E,12Z)+=O(9)); PA(20:3(5Z,8Z,11Z)/18:2(9Z,11E)+=O(13)); PA(20:3(5Z,8Z,11Z)/18:2(9Z,12Z)); PA(20:3(5Z,8Z,11Z)/18:3(10,12,15)-OH(9)); PA(20:3(5Z,8Z,11Z)/18:3(6Z,9Z,12Z)); PA(20:3(5Z,8Z,11Z)/18:3(9,11,15)-OH(13)); PA(20:3(5Z,8Z,11Z)/18:3(9Z,12Z,15Z)); PA(20:3(5Z,8Z,11Z)/18:4(6Z,9Z,12Z,15Z)); PA(20:3(5Z,8Z,11Z)/20:0); PA(20:3(5Z,8Z,11Z)/20:1(11Z)); PA(20:3(5Z,8Z,11Z)/20:2(11Z,14Z)); PA(20:3(5Z,8Z,11Z)/20:3(5Z,11Z,14Z)-O(8,9)); PA(20:3(5Z,8Z,11Z)/20:3(5Z,8Z,11Z)); PA(20:3(5Z,8Z,11Z)/20:3(5Z,8Z,11Z)-O(14R,15S)); PA(20:3(5Z,8Z,11Z)/20:3(5Z,8Z,14Z)-O(11S,12R)); PA(20:3(5Z,8Z,11Z)/20:3(6,8,11)-OH(5)); PA(20:3(5Z,8Z,11Z)/20:3(8Z,11Z,14Z)); PA(20:3(5Z,8Z,11Z)/20:3(8Z,11Z,14Z)-2OH(5,6)); PA(20:3(5Z,8Z,11Z)/20:3(8Z,11Z,14Z)-O(5,6)); PA(20:3(5Z,8Z,11Z)/20:4(5E,8Z,12Z,14Z)-OH(11R)); PA(20:3(5Z,8Z,11Z)/20:4(5Z,7E,11Z,14Z)-OH(9)); PA(20:3(5Z,8Z,11Z)/20:4(5Z,8Z,10E,14Z)-OH(12S)); PA(20:3(5Z,8Z,11Z)/20:4(5Z,8Z,11Z,13E)+=O(15)); PA(20:3(5Z,8Z,11Z)/20:4(5Z,8Z,11Z,13E)-OH(15S)); PA(20:3(5Z,8Z,11Z)/20:4(5Z,8Z,11Z,14Z)); PA(20:3(5Z,8Z,11Z)/20:4(5Z,8Z,11Z,14Z)-OH(16R)); PA(20:3(5Z,8Z,11Z)/20:4(5Z,8Z,11Z,14Z)-OH(17)); PA(20:3(5Z,8Z,11Z)/20:4(5Z,8Z,11Z,14Z)-OH(18R)); PA(20:3(5Z,8Z,11Z)/20:4(5Z,8Z,11Z,14Z)-OH(19S)); PA(20:3(5Z,8Z,11Z)/20:4(5Z,8Z,11Z,14Z)-OH(20)); PA(20:3(5Z,8Z,11Z)/20:4(6E,8Z,11Z,13E)-2OH(5S,15S)); PA(20:3(5Z,8Z,11Z)/20:4(6E,8Z,11Z,14Z)+=O(5)); PA(20:3(5Z,8Z,11Z)/20:4(6E,8Z,11Z,14Z)-OH(5S)); PA(20:3(5Z,8Z,11Z)/20:4(6Z,8E,10E,14Z)-2OH(5S,12R)); PA(20:3(5Z,8Z,11Z)/20:4(7E,9E,11Z,13E)-3OH(5S,6R,15S)); PA(20:3(5Z,8Z,11Z)/20:4(8Z,11Z,14Z,17Z)); PA(20:3(5Z,8Z,11Z)/20:4(8Z,11Z,14Z,17Z)-2OH(5S,6R)); PA(20:3(5Z,8Z,11Z)/20:5(5Z,8Z,10E,14Z,17Z)-OH(12)); PA(20:3(5Z,8Z,11Z)/20:5(5Z,8Z,11Z,14Z,16E)-OH(18)); PA(20:3(5Z,8Z,11Z)/20:5(5Z,8Z,11Z,14Z,16E)-OH(18R)); PA(20:3(5Z,8Z,11Z)/20:5(5Z,8Z,11Z,14Z,17Z)); PA(20:3(5Z,8Z,11Z)/20:5(6E,8Z,11Z,14Z,17Z)-OH(5)); PA(20:3(5Z,8Z,11Z)/20:5(7Z,9Z,11E,13E,17Z)-3OH(5,6,15)); PA(20:3(5Z,8Z,11Z)/22:0); PA(20:3(5Z,8Z,11Z)/22:1(13Z)); PA(20:3(5Z,8Z,11Z)/22:2(13Z,16Z)); PA(20:3(5Z,8Z,11Z)/22:4(7Z,10Z,13Z,16Z)); PA(20:3(5Z,8Z,11Z)/22:5(4Z,7Z,10Z,13Z,16Z)); PA(20:3(5Z,8Z,11Z)/22:5(4Z,7Z,10Z,13Z,19Z)-O(16,17)); PA(20:3(5Z,8Z,11Z)/22:5(7Z,10Z,13Z,16Z,19Z)); PA(20:3(5Z,8Z,11Z)/22:6(4Z,7Z,10Z,12E,16Z,19Z)-OH(14)); PA(20:3(5Z,8Z,11Z)/22:6(4Z,7Z,10Z,13E,15E,19Z)-OH(17)); PA(20:3(5Z,8Z,11Z)/22:6(4Z,7Z,10Z,13Z,16Z,19Z)); PA(20:3(5Z,8Z,11Z)/22:6(4Z,7Z,11E,13Z,15E,19Z)-2OH(10S,17)); PA(20:3(5Z,8Z,11Z)/22:6(4Z,8Z,10Z,13Z,16Z,19Z)-OH(7)); PA(20:3(5Z,8Z,11Z)/22:6(5Z,7Z,10Z,13Z,16Z,19Z)-OH(4)); PA(20:3(5Z,8Z,11Z)/22:6(5Z,8E,10Z,13Z,15E,19Z)-2OH(7S, 17S)); PA(20:3(5Z,8Z,11Z)/24:0); PA(20:3(5Z,8Z,11Z)/24:1(15Z)); PA(20:3(5Z,8Z,11Z)/5-iso PGF2VI); PA(20:3(5Z,8Z,11Z)/6 keto-PGF1alpha); PA(20:3(5Z,8Z,11Z)/LTE4); PA(20:3(5Z,8Z,11Z)/PGD1); PA(20:3(5Z,8Z,11Z)/PGD2); PA(20:3(5Z,8Z,11Z)/PGE1); PA(20:3(5Z,8Z,11Z)/PGE2); PA(20:3(5Z,8Z,11Z)/PGF1alpha); PA(20:3(5Z,8Z,11Z)/PGF2alpha); PA(20:3(5Z,8Z,11Z)/PGJ2); PA(20:3(5Z,8Z,11Z)/TXB2); PA(20:3(5Z,8Z,14Z)-O(11S,12R)/10:0); PA(20:3(5Z,8Z,14Z)-O(11S,12R)/12:0); PA(20:3(5Z,8Z,14Z)-O(11S,12R)/13:0); PA(20:3(5Z,8Z,14Z)-O(11S,12R)/14:0); PA(20:3(5Z,8Z,14Z)-O(11S,12R)/14:1(9Z)); PA(20:3(5Z,8Z,14Z)-O(11S,12R)/15:0); PA(20:3(5Z,8Z,14Z)-O(11S,12R)/16:0); PA(20:3(5Z,8Z,14Z)-O(11S,12R)/16:1(9Z)); PA(20:3(5Z,8Z,14Z)-O(11S,12R)/17:0); PA(20:3(5Z,8Z,14Z)-O(11S,12R)/18:0); PA(20:3(5Z,8Z,14Z)-O(11S,12R)/18:1(11Z)); PA(20:3(5Z,8Z,14Z)-O(11S,12R)/18:1(9Z)); PA(20:3(5Z,8Z,14Z)-O(11S,12R)/18:2(9Z,11Z)); PA(20:3(5Z,8Z,14Z)-O(11S,12R)/18:2(9Z,12Z)); PA(20:3(5Z,8Z,14Z)-O(11S,12R)/18:3(6Z,9Z,12Z)); PA(20:3(5Z,8Z,14Z)-O(11S,12R)/18:3(9Z,12Z,15Z)); PA(20:3(5Z,8Z,14Z)-O(11S,12R)/18:4(6Z,9Z,12Z,15Z)); PA(20:3(5Z,8Z,14Z)-O(11S,12R)/19:0); PA(20:3(5Z,8Z,14Z)-O(11S,12R)/19:2(10Z,13Z)); PA(20:3(5Z,8Z,14Z)-O(11S,12R)/20:0); PA(20:3(5Z,8Z,14Z)-O(11S,12R)/20:1(11Z)); PA(20:3(5Z,8Z,14Z)-O(11S,12R)/20:2(11Z,14Z)); PA(20:3(5Z,8Z,14Z)-O(11S,12R)/20:3(5Z,8Z,11Z)); PA(20:3(5Z,8Z,14Z)-O(11S,12R)/20:3(8Z,11Z,14Z)); PA(20:3(5Z,8Z,14Z)-O(11S,12R)/20:4(5Z,8Z,11Z,14Z)); PA(20:3(5Z,8Z,14Z)-O(11S,12R)/20:4(8Z,11Z,14Z,17Z)); PA(20:3(5Z,8Z,14Z)-O(11S,12R)/20:5(5Z,8Z,11Z,14Z,17Z)); PA(20:3(5Z,8Z,14Z)-O(11S,12R)/21:0); PA(20:3(5Z,8Z,14Z)-O(11S,12R)/22:0); PA(20:3(5Z,8Z,14Z)-O(11S,12R)/22:1(13Z)); PA(20:3(5Z,8Z,14Z)-O(11S,12R)/22:2(13Z,16Z)); PA(20:3(5Z,8Z,14Z)-O(11S,12R)/22:4(7Z,10Z,13Z,16Z)); PA(20:3(5Z,8Z,14Z)-O(11S,12R)/22:5(4Z,7Z,10Z,13Z,16Z)); PA(20:3(5Z,8Z,14Z)-O(11S,12R)/22:5(7Z,10Z,13Z,16Z,19Z)); PA(20:3(5Z,8Z,14Z)-O(11S,12R)/22:6(4Z,7Z,10Z,13Z,16Z,19Z)); PA(20:3(5Z,8Z,14Z)-O(11S,12R)/24:0); PA(20:3(5Z,8Z,14Z)-O(11S,12R)/24:1(15Z)); PA(20:3(5Z,8Z,14Z)-O(11S,12R)/2:0); PA(20:3(5Z,8Z,14Z)-O(11S,12R)/8:0); PA(20:3(5Z,8Z,14Z)-O(11S,12R)/a-13:0); PA(20:3(5Z,8Z,14Z)-O(11S,12R)/a-15:0); PA(20:3(5Z,8Z,14Z)-O(11S,12R)/a-17:0); PA(20:3(5Z,8Z,14Z)-O(11S,12R)/a-21:0); PA(20:3(5Z,8Z,14Z)-O(11S,12R)/a-25:0); PA(20:3(5Z,8Z,14Z)-O(11S,12R)/i-12:0); PA(20:3(5Z,8Z,14Z)-O(11S,12R)/i-13:0); PA(20:3(5Z,8Z,14Z)-O(11S,12R)/i-14:0); PA(20:3(5Z,8Z,14Z)-O(11S,12R)/i-15:0); PA(20:3(5Z,8Z,14Z)-O(11S,12R)/i-16:0); PA(20:3(5Z,8Z,14Z)-O(11S,12R)/i-17:0); PA(20:3(5Z,8Z,14Z)-O(11S,12R)/i-18:0); PA(20:3(5Z,8Z,14Z)-O(11S,12R)/i-19:0); PA(20:3(5Z,8Z,14Z)-O(11S,12R)/i-20:0); PA(20:3(5Z,8Z,14Z)-O(11S,12R)/i-21:0); PA(20:3(5Z,8Z,14Z)-O(11S,12R)/i-22:0); PA(20:3(5Z,8Z,14Z)-O(11S,12R)/i-24:0); PA(20:3(5Z,8Z,14Z)-O(11S,12R)/P-16:0); PA(20:3(6,8,11)-OH(5)/10:0); PA(20:3(6,8,11)-OH(5)/12:0); PA(20:3(6,8,11)-OH(5)/13:0); PA(20:3(6,8,11)-OH(5)/14:0); PA(20:3(6,8,11)-OH(5)/14:1(9Z)); PA(20:3(6,8,11)-OH(5)/15:0); PA(20:3(6,8,11)-OH(5)/16:0); PA(20:3(6,8,11)-OH(5)/16:1(9Z)); PA(20:3(6,8,11)-OH(5)/17:0); PA(20:3(6,8,11)-OH(5)/18:0); PA(20:3(6,8,11)-OH(5)/18:1(11Z)); PA(20:3(6,8,11)-OH(5)/18:1(9Z)); PA(20:3(6,8,11)-OH(5)/18:2(9Z,11Z)); PA(20:3(6,8,11)-OH(5)/18:2(9Z,12Z)); PA(20:3(6,8,11)-OH(5)/18:3(6Z,9Z,12Z)); PA(20:3(6,8,11)-OH(5)/18:3(9Z,12Z,15Z)); PA(20:3(6,8,11)-OH(5)/18:4(6Z,9Z,12Z,15Z)); PA(20:3(6,8,11)-OH(5)/19:0); PA(20:3(6,8,11)-OH(5)/19:2(10Z,13Z)); PA(20:3(6,8,11)-OH(5)/20:0); PA(20:3(6,8,11)-OH(5)/20:1(11Z)); PA(20:3(6,8,11)-OH(5)/20:2(11Z,14Z)); PA(20:3(6,8,11)-OH(5)/20:3(5Z,8Z,11Z)); PA(20:3(6,8,11)-OH(5)/20:3(8Z,11Z,14Z)); PA(20:3(6,8,11)-OH(5)/20:4(5Z,8Z,11Z,14Z)); PA(20:3(6,8,11)-OH(5)/20:4(8Z,11Z,14Z,17Z)); PA(20:3(6,8,11)-OH(5)/20:5(5Z,8Z,11Z,14Z,17Z)); PA(20:3(6,8,11)-OH(5)/21:0); PA(20:3(6,8,11)-OH(5)/22:0); PA(20:3(6,8,11)-OH(5)/22:1(13Z)); PA(20:3(6,8,11)-OH(5)/22:2(13Z,16Z)); PA(20:3(6,8,11)-OH(5)/22:4(7Z,10Z,13Z,16Z)); PA(20:3(6,8,11)-OH(5)/22:5(4Z,7Z,10Z,13Z,16Z)); PA(20:3(6,8,11)-OH(5)/22:5(7Z,10Z,13Z,16Z,19Z)); PA(20:3(6,8,11)-OH(5)/22:6(4Z,7Z,10Z,13Z,16Z,19Z)); PA(20:3(6,8,11)-OH(5)/24:0); PA(20:3(6,8,11)-OH(5)/24:1(15Z)); PA(20:3(6,8,11)-OH(5)/2:0); PA(20:3(6,8,11)-OH(5)/8:0); PA(20:3(6,8,11)-OH(5)/a-13:0); PA(20:3(6,8,11)-OH(5)/a-15:0); PA(20:3(6,8,11)-OH(5)/a-17:0); PA(20:3(6,8,11)-OH(5)/a-21:0); PA(20:3(6,8,11)-OH(5)/a-25:0); PA(20:3(6,8,11)-OH(5)/i-12:0); PA(20:3(6,8,11)-OH(5)/i-13:0); PA(20:3(6,8,11)-OH(5)/i-14:0); PA(20:3(6,8,11)-OH(5)/i-15:0); PA(20:3(6,8,11)-OH(5)/i-16:0); PA(20:3(6,8,11)-OH(5)/i-17:0); PA(20:3(6,8,11)-OH(5)/i-18:0); PA(20:3(6,8,11)-OH(5)/i-19:0); PA(20:3(6,8,11)-OH(5)/i-20:0); PA(20:3(6,8,11)-OH(5)/i-21:0); PA(20:3(6,8,11)-OH(5)/i-22:0); PA(20:3(6,8,11)-OH(5)/i-24:0); PA(20:3(6,8,11)-OH(5)/P-16:0); PA(20:3(8Z,11Z,14Z)-2OH(5,6)/10:0); PA(20:3(8Z,11Z,14Z)-2OH(5,6)/12:0); PA(20:3(8Z,11Z,14Z)-2OH(5,6)/13:0); PA(20:3(8Z,11Z,14Z)-2OH(5,6)/14:0); PA(20:3(8Z,11Z,14Z)-2OH(5,6)/14:1(9Z)); PA(20:3(8Z,11Z,14Z)-2OH(5,6)/15:0); PA(20:3(8Z,11Z,14Z)-2OH(5,6)/16:0); PA(20:3(8Z,11Z,14Z)-2OH(5,6)/16:1(9Z)); PA(20:3(8Z,11Z,14Z)-2OH(5,6)/17:0); PA(20:3(8Z,11Z,14Z)-2OH(5,6)/18:0); PA(20:3(8Z,11Z,14Z)-2OH(5,6)/18:1(11Z)); PA(20:3(8Z,11Z,14Z)-2OH(5,6)/18:1(9Z)); PA(20:3(8Z,11Z,14Z)-2OH(5,6)/18:2(9Z,11Z)); PA(20:3(8Z,11Z,14Z)-2OH(5,6)/18:2(9Z,12Z)); PA(20:3(8Z,11Z,14Z)-2OH(5,6)/18:3(6Z,9Z,12Z)); PA(20:3(8Z,11Z,14Z)-2OH(5,6)/18:3(9Z,12Z,15Z)); PA(20:3(8Z,11Z,14Z)-2OH(5,6)/18:4(6Z,9Z,12Z,15Z)); PA(20:3(8Z,11Z,14Z)-2OH(5,6)/19:0); PA(20:3(8Z,11Z,14Z)-2OH(5,6)/19:2(10Z,13Z)); PA(20:3(8Z,11Z,14Z)-2OH(5,6)/20:0); PA(20:3(8Z,11Z,14Z)-2OH(5,6)/20:1(11Z)); PA(20:3(8Z,11Z,14Z)-2OH(5,6)/20:2(11Z,14Z)); PA(20:3(8Z,11Z,14Z)-2OH(5,6)/20:3(5Z,8Z,11Z)); PA(20:3(8Z,11Z,14Z)-2OH(5,6)/20:3(8Z,11Z,14Z)); PA(20:3(8Z,11Z,14Z)-2OH(5,6)/20:4(5Z,8Z,11Z,14Z)); PA(20:3(8Z,11Z,14Z)-2OH(5,6)/20:4(8Z,11Z,14Z,17Z)); PA(20:3(8Z,11Z,14Z)-2OH(5,6)/20:5(5Z,8Z,11Z,14Z,17Z)); PA(20:3(8Z,11Z,14Z)-2OH(5,6)/21:0); PA(20:3(8Z,11Z,14Z)-2OH(5,6)/22:0); PA(20:3(8Z,11Z,14Z)-2OH(5,6)/22:1(13Z)); PA(20:3(8Z,11Z,14Z)-2OH(5,6)/22:2(13Z,16Z)); PA(20:3(8Z,11Z,14Z)-2OH(5,6)/22:4(7Z,10Z,13Z,16Z)); PA(20:3(8Z,11Z,14Z)-2OH(5,6)/22:5(4Z,7Z,10Z,13Z,16Z)); PA(20:3(8Z,11Z,14Z)-2OH(5,6)/22:5(7Z,10Z,13Z,16Z,19Z)); PA(20:3(8Z,11Z,14Z)-2OH(5,6)/22:6(4Z,7Z,10Z,13Z,16Z,19Z)); PA(20:3(8Z,11Z,14Z)-2OH(5,6)/24:0); PA(20:3(8Z,11Z,14Z)-2OH(5,6)/24:1(15Z)); PA(20:3(8Z,11Z,14Z)-2OH(5,6)/2:0); PA(20:3(8Z,11Z,14Z)-2OH(5,6)/8:0); PA(20:3(8Z,11Z,14Z)-2OH(5,6)/a-13:0); PA(20:3(8Z,11Z,14Z)-2OH(5,6)/a-15:0); PA(20:3(8Z,11Z,14Z)-2OH(5,6)/a-17:0); PA(20:3(8Z,11Z,14Z)-2OH(5,6)/a-21:0); PA(20:3(8Z,11Z,14Z)-2OH(5,6)/a-25:0); PA(20:3(8Z,11Z,14Z)-2OH(5,6)/i-12:0); PA(20:3(8Z,11Z,14Z)-2OH(5,6)/i-13:0); PA(20:3(8Z,11Z,14Z)-2OH(5,6)/i-14:0); PA(20:3(8Z,11Z,14Z)-2OH(5,6)/i-15:0); PA(20:3(8Z,11Z,14Z)-2OH(5,6)/i-16:0); PA(20:3(8Z,11Z,14Z)-2OH(5,6)/i-17:0); PA(20:3(8Z,11Z,14Z)-2OH(5,6)/i-18:0); PA(20:3(8Z,11Z,14Z)-2OH(5,6)/i-19:0); PA(20:3(8Z,11Z,14Z)-2OH(5,6)/i-20:0); PA(20:3(8Z,11Z,14Z)-2OH(5,6)/i-21:0); PA(20:3(8Z,11Z,14Z)-2OH(5,6)/i-22:0); PA(20:3(8Z,11Z,14Z)-2OH(5,6)/i-24:0); PA(20:3(8Z,11Z,14Z)-2OH(5,6)/P-16:0); PA(20:3(8Z,11Z,14Z)-O(5,6)/10:0); PA(20:3(8Z,11Z,14Z)-O(5,6)/12:0); PA(20:3(8Z,11Z,14Z)-O(5,6)/13:0); PA(20:3(8Z,11Z,14Z)-O(5,6)/14:0); PA(20:3(8Z,11Z,14Z)-O(5,6)/14:1(9Z)); PA(20:3(8Z,11Z,14Z)-O(5,6)/15:0); PA(20:3(8Z,11Z,14Z)-O(5,6)/16:0); PA(20:3(8Z,11Z,14Z)-O(5,6)/16:1(9Z)); PA(20:3(8Z,11Z,14Z)-O(5,6)/17:0); PA(20:3(8Z,11Z,14Z)-O(5,6)/18:0); PA(20:3(8Z,11Z,14Z)-O(5,6)/18:1(11Z)); PA(20:3(8Z,11Z,14Z)-O(5,6)/18:1(9Z)); PA(20:3(8Z,11Z,14Z)-O(5,6)/18:2(9Z,11Z)); PA(20:3(8Z,11Z,14Z)-O(5,6)/18:2(9Z,12Z)); PA(20:3(8Z,11Z,14Z)-O(5,6)/18:3(6Z,9Z,12Z)); PA(20:3(8Z,11Z,14Z)-O(5,6)/18:3(9Z,12Z,15Z)); PA(20:3(8Z,11Z,14Z)-O(5,6)/18:4(6Z,9Z,12Z,15Z)); PA(20:3(8Z,11Z,14Z)-O(5,6)/19:0); PA(20:3(8Z,11Z,14Z)-O(5,6)/19:2(10Z,13Z)); PA(20:3(8Z,11Z,14Z)-O(5,6)/20:0); PA(20:3(8Z,11Z,14Z)-O(5,6)/20:1(11Z)); PA(20:3(8Z,11Z,14Z)-O(5,6)/20:2(11Z,14Z)); PA(20:3(8Z,11Z,14Z)-O(5,6)/20:3(5Z,8Z,11Z)); PA(20:3(8Z,11Z,14Z)-O(5,6)/20:3(8Z,11Z,14Z)); PA(20:3(8Z,11Z,14Z)-O(5,6)/20:4(5Z,8Z,11Z,14Z)); PA(20:3(8Z,11Z,14Z)-O(5,6)/20:4(8Z,11Z,14Z,17Z)); PA(20:3(8Z,11Z,14Z)-O(5,6)/20:5(5Z,8Z,11Z,14Z,17Z)); PA(20:3(8Z,11Z,14Z)-O(5,6)/21:0); PA(20:3(8Z,11Z,14Z)-O(5,6)/22:0); PA(20:3(8Z,11Z,14Z)-O(5,6)/22:1(13Z)); PA(20:3(8Z,11Z,14Z)-O(5,6)/22:2(13Z,16Z)); PA(20:3(8Z,11Z,14Z)-O(5,6)/22:4(7Z,10Z,13Z,16Z)); PA(20:3(8Z,11Z,14Z)-O(5,6)/22:5(4Z,7Z,10Z,13Z,16Z)); PA(20:3(8Z,11Z,14Z)-O(5,6)/22:5(7Z,10Z,13Z,16Z,19Z)); PA(20:3(8Z,11Z,14Z)-O(5,6)/22:6(4Z,7Z,10Z,13Z,16Z,19Z)); PA(20:3(8Z,11Z,14Z)-O(5,6)/24:0); PA(20:3(8Z,11Z,14Z)-O(5,6)/24:1(15Z)); PA(20:3(8Z,11Z,14Z)-O(5,6)/2:0); PA(20:3(8Z,11Z,14Z)-O(5,6)/8:0); PA(20:3(8Z,11Z,14Z)-O(5,6)/a-13:0); PA(20:3(8Z,11Z,14Z)-O(5,6)/a-15:0); PA(20:3(8Z,11Z,14Z)-O(5,6)/a-17:0); PA(20:3(8Z,11Z,14Z)-O(5,6)/a-21:0); PA(20:3(8Z,11Z,14Z)-O(5,6)/a-25:0); PA(20:3(8Z,11Z,14Z)-O(5,6)/i-12:0); PA(20:3(8Z,11Z,14Z)-O(5,6)/i-13:0); PA(20:3(8Z,11Z,14Z)-O(5,6)/i-14:0); PA(20:3(8Z,11Z,14Z)-O(5,6)/i-15:0); PA(20:3(8Z,11Z,14Z)-O(5,6)/i-16:0); PA(20:3(8Z,11Z,14Z)-O(5,6)/i-17:0); PA(20:3(8Z,11Z,14Z)-O(5,6)/i-18:0); PA(20:3(8Z,11Z,14Z)-O(5,6)/i-19:0); PA(20:3(8Z,11Z,14Z)-O(5,6)/i-20:0); PA(20:3(8Z,11Z,14Z)-O(5,6)/i-21:0); PA(20:3(8Z,11Z,14Z)-O(5,6)/i-22:0); PA(20:3(8Z,11Z,14Z)-O(5,6)/i-24:0); PA(20:3(8Z,11Z,14Z)-O(5,6)/P-16:0); PA(20:3(8Z,11Z,14Z)/14:0); PA(20:3(8Z,11Z,14Z)/14:1(9Z)); PA(20:3(8Z,11Z,14Z)/15:0); PA(20:3(8Z,11Z,14Z)/16:0); PA(20:3(8Z,11Z,14Z)/16:1(9Z)); PA(20:3(8Z,11Z,14Z)/18:0); PA(20:3(8Z,11Z,14Z)/18:1(11Z)); PA(20:3(8Z,11Z,14Z)/18:1(12Z)-2OH(9,10)); PA(20:3(8Z,11Z,14Z)/18:1(12Z)-O(9S,10R)); PA(20:3(8Z,11Z,14Z)/18:1(9Z)); PA(20:3(8Z,11Z,14Z)/18:1(9Z)-O(12,13)); PA(20:3(8Z,11Z,14Z)/18:2(10E,12Z)+=O(9)); PA(20:3(8Z,11Z,14Z)/18:2(9Z,11E)+=O(13)); PA(20:3(8Z,11Z,14Z)/18:2(9Z,12Z)); PA(20:3(8Z,11Z,14Z)/18:3(10,12,15)-OH(9)); PA(20:3(8Z,11Z,14Z)/18:3(6Z,9Z,12Z)); PA(20:3(8Z,11Z,14Z)/18:3(9,11,15)-OH(13)); PA(20:3(8Z,11Z,14Z)/18:3(9Z,12Z,15Z)); PA(20:3(8Z,11Z,14Z)/18:4(6Z,9Z,12Z,15Z)); PA(20:3(8Z,11Z,14Z)/20:0); PA(20:3(8Z,11Z,14Z)/20:1(11Z)); PA(20:3(8Z,11Z,14Z)/20:2(11Z,14Z)); PA(20:3(8Z,11Z,14Z)/20:3(5Z,11Z,14Z)-O(8,9)); PA(20:3(8Z,11Z,14Z)/20:3(5Z,8Z,11Z)); PA(20:3(8Z,11Z,14Z)/20:3(5Z,8Z,11Z)-O(14R,15S)); PA(20:3(8Z,11Z,14Z)/20:3(5Z,8Z,14Z)-O(11S,12R)); PA(20:3(8Z,11Z,14Z)/20:3(6,8,11)-OH(5)); PA(20:3(8Z,11Z,14Z)/20:3(8Z,11Z,14Z)); PA(20:3(8Z,11Z,14Z)/20:3(8Z,11Z,14Z)-2OH(5,6)); PA(20:3(8Z,11Z,14Z)/20:3(8Z,11Z,14Z)-O(5,6)); PA(20:3(8Z,11Z,14Z)/20:4(5E,8Z,12Z,14Z)-OH(11R)); PA(20:3(8Z,11Z,14Z)/20:4(5Z,7E,11Z,14Z)-OH(9)); PA(20:3(8Z,11Z,14Z)/20:4(5Z,8Z,10E,14Z)-OH(12S)); PA(20:3(8Z,11Z,14Z)/20:4(5Z,8Z,11Z,13E)+=O(15)); PA(20:3(8Z,11Z,14Z)/20:4(5Z,8Z,11Z,13E)-OH(15S)); PA(20:3(8Z,11Z,14Z)/20:4(5Z,8Z,11Z,14Z)); PA(20:3(8Z,11Z,14Z)/20:4(5Z,8Z,11Z,14Z)-OH(16R)); PA(20:3(8Z,11Z,14Z)/20:4(5Z,8Z,11Z,14Z)-OH(17)); PA(20:3(8Z,11Z,14Z)/20:4(5Z,8Z,11Z,14Z)-OH(18R)); PA(20:3(8Z,11Z,14Z)/20:4(5Z,8Z,11Z,14Z)-OH(19S)); PA(20:3(8Z,11Z,14Z)/20:4(5Z,8Z,11Z,14Z)-OH(20)); PA(20:3(8Z,11Z,14Z)/20:4(6E,8Z,11Z,13E)-2OH(5S,15S)); PA(20:3(8Z,11Z,14Z)/20:4(6E,8Z,11Z,14Z)+=O(5)); PA(20:3(8Z,11Z,14Z)/20:4(6E,8Z,11Z,14Z)-OH(5S)); PA(20:3(8Z,11Z,14Z)/20:4(6Z,8E,10E,14Z)-2OH(5S,12R)); PA(20:3(8Z,11Z,14Z)/20:4(7E,9E,11Z,13E)-3OH(5S,6R,15S)); PA(20:3(8Z,11Z,14Z)/20:4(8Z,11Z,14Z,17Z)); PA(20:3(8Z,11Z,14Z)/20:4(8Z,11Z,14Z,17Z)-2OH(5S,6R)); PA(20:3(8Z,11Z,14Z)/20:5(5Z,8Z,10E,14Z,17Z)-OH(12)); PA(20:3(8Z,11Z,14Z)/20:5(5Z,8Z,11Z,14Z,16E)-OH(18)); PA(20:3(8Z,11Z,14Z)/20:5(5Z,8Z,11Z,14Z,16E)-OH(18R)); PA(20:3(8Z,11Z,14Z)/20:5(5Z,8Z,11Z,14Z,17Z)); PA(20:3(8Z,11Z,14Z)/20:5(6E,8Z,11Z,14Z,17Z)-OH(5)); PA(20:3(8Z,11Z,14Z)/20:5(7Z,9Z,11E,13E,17Z)-3OH(5,6,15)); PA(20:3(8Z,11Z,14Z)/22:0); PA(20:3(8Z,11Z,14Z)/22:1(13Z)); PA(20:3(8Z,11Z,14Z)/22:2(13Z,16Z)); PA(20:3(8Z,11Z,14Z)/22:4(7Z,10Z,13Z,16Z)); PA(20:3(8Z,11Z,14Z)/22:5(4Z,7Z,10Z,13Z,16Z)); PA(20:3(8Z,11Z,14Z)/22:5(4Z,7Z,10Z,13Z,19Z)-O(16,17)); PA(20:3(8Z,11Z,14Z)/22:5(7Z,10Z,13Z,16Z,19Z)); PA(20:3(8Z,11Z,14Z)/22:6(4Z,7Z,10Z,12E,16Z,19Z)-OH(14)); PA(20:3(8Z,11Z,14Z)/22:6(4Z,7Z,10Z,13E,15E,19Z)-OH(17)); PA(20:3(8Z,11Z,14Z)/22:6(4Z,7Z,10Z,13Z,16Z,19Z)); PA(20:3(8Z,11Z,14Z)/22:6(4Z,7Z,11E,13Z,15E,19Z)-2OH(10S,17)); PA(20:3(8Z,11Z,14Z)/22:6(4Z,8Z,10Z,13Z,16Z,19Z)-OH(7)); PA(20:3(8Z,11Z,14Z)/22:6(5Z,7Z,10Z,13Z,16Z,19Z)-OH(4)); PA(20:3(8Z,11Z,14Z)/22:6(5Z,8E,10Z,13Z,15E,19Z)-2OH(7S, 17S)); PA(20:3(8Z,11Z,14Z)/24:0); PA(20:3(8Z,11Z,14Z)/24:1(15Z)); PA(20:3(8Z,11Z,14Z)/5-iso PGF2VI); PA(20:3(8Z,11Z,14Z)/6 keto-PGF1alpha); PA(20:3(8Z,11Z,14Z)/LTE4); PA(20:3(8Z,11Z,14Z)/PGD1); PA(20:3(8Z,11Z,14Z)/PGD2); PA(20:3(8Z,11Z,14Z)/PGE1); PA(20:3(8Z,11Z,14Z)/PGE2); PA(20:3(8Z,11Z,14Z)/PGF1alpha); PA(20:3(8Z,11Z,14Z)/PGF2alpha); PA(20:3(8Z,11Z,14Z)/PGJ2); PA(20:3(8Z,11Z,14Z)/TXB2); PA(20:4(5E,8Z,12Z,14Z)-OH(11R)/10:0); PA(20:4(5E,8Z,12Z,14Z)-OH(11R)/12:0); PA(20:4(5E,8Z,12Z,14Z)-OH(11R)/13:0); PA(20:4(5E,8Z,12Z,14Z)-OH(11R)/14:0); PA(20:4(5E,8Z,12Z,14Z)-OH(11R)/14:1(9Z)); PA(20:4(5E,8Z,12Z,14Z)-OH(11R)/15:0); PA(20:4(5E,8Z,12Z,14Z)-OH(11R)/16:0); PA(20:4(5E,8Z,12Z,14Z)-OH(11R)/16:1(9Z)); PA(20:4(5E,8Z,12Z,14Z)-OH(11R)/17:0); PA(20:4(5E,8Z,12Z,14Z)-OH(11R)/18:0); PA(20:4(5E,8Z,12Z,14Z)-OH(11R)/18:1(11Z)); PA(20:4(5E,8Z,12Z,14Z)-OH(11R)/18:1(9Z)); PA(20:4(5E,8Z,12Z,14Z)-OH(11R)/18:2(9Z,11Z)); PA(20:4(5E,8Z,12Z,14Z)-OH(11R)/18:2(9Z,12Z)); PA(20:4(5E,8Z,12Z,14Z)-OH(11R)/18:3(6Z,9Z,12Z)); PA(20:4(5E,8Z,12Z,14Z)-OH(11R)/18:3(9Z,12Z,15Z)); PA(20:4(5E,8Z,12Z,14Z)-OH(11R)/18:4(6Z,9Z,12Z,15Z)); PA(20:4(5E,8Z,12Z,14Z)-OH(11R)/19:0); PA(20:4(5E,8Z,12Z,14Z)-OH(11R)/19:2(10Z,13Z)); PA(20:4(5E,8Z,12Z,14Z)-OH(11R)/20:0); PA(20:4(5E,8Z,12Z,14Z)-OH(11R)/20:1(11Z)); PA(20:4(5E,8Z,12Z,14Z)-OH(11R)/20:2(11Z,14Z)); PA(20:4(5E,8Z,12Z,14Z)-OH(11R)/20:3(5Z,8Z,11Z)); PA(20:4(5E,8Z,12Z,14Z)-OH(11R)/20:3(8Z,11Z,14Z)); PA(20:4(5E,8Z,12Z,14Z)-OH(11R)/20:4(5Z,8Z,11Z,14Z)); PA(20:4(5E,8Z,12Z,14Z)-OH(11R)/20:4(8Z,11Z,14Z,17Z)); PA(20:4(5E,8Z,12Z,14Z)-OH(11R)/20:5(5Z,8Z,11Z,14Z,17Z)); PA(20:4(5E,8Z,12Z,14Z)-OH(11R)/21:0); PA(20:4(5E,8Z,12Z,14Z)-OH(11R)/22:0); PA(20:4(5E,8Z,12Z,14Z)-OH(11R)/22:1(13Z)); PA(20:4(5E,8Z,12Z,14Z)-OH(11R)/22:2(13Z,16Z)); PA(20:4(5E,8Z,12Z,14Z)-OH(11R)/22:4(7Z,10Z,13Z,16Z)); PA(20:4(5E,8Z,12Z,14Z)-OH(11R)/22:5(4Z,7Z,10Z,13Z,16Z)); PA(20:4(5E,8Z,12Z,14Z)-OH(11R)/22:5(7Z,10Z,13Z,16Z,19Z)); PA(20:4(5E,8Z,12Z,14Z)-OH(11R)/22:6(4Z,7Z,10Z,13Z,16Z,19Z)); PA(20:4(5E,8Z,12Z,14Z)-OH(11R)/24:0); PA(20:4(5E,8Z,12Z,14Z)-OH(11R)/24:1(15Z)); PA(20:4(5E,8Z,12Z,14Z)-OH(11R)/2:0); PA(20:4(5E,8Z,12Z,14Z)-OH(11R)/8:0); PA(20:4(5E,8Z,12Z,14Z)-OH(11R)/a-13:0); PA(20:4(5E,8Z,12Z,14Z)-OH(11R)/a-15:0); PA(20:4(5E,8Z,12Z,14Z)-OH(11R)/a-17:0); PA(20:4(5E,8Z,12Z,14Z)-OH(11R)/a-21:0); PA(20:4(5E,8Z,12Z,14Z)-OH(11R)/a-25:0); PA(20:4(5E,8Z,12Z,14Z)-OH(11R)/i-12:0); PA(20:4(5E,8Z,12Z,14Z)-OH(11R)/i-13:0); PA(20:4(5E,8Z,12Z,14Z)-OH(11R)/i-14:0); PA(20:4(5E,8Z,12Z,14Z)-OH(11R)/i-15:0); PA(20:4(5E,8Z,12Z,14Z)-OH(11R)/i-16:0); PA(20:4(5E,8Z,12Z,14Z)-OH(11R)/i-17:0); PA(20:4(5E,8Z,12Z,14Z)-OH(11R)/i-18:0); PA(20:4(5E,8Z,12Z,14Z)-OH(11R)/i-19:0); PA(20:4(5E,8Z,12Z,14Z)-OH(11R)/i-20:0); PA(20:4(5E,8Z,12Z,14Z)-OH(11R)/i-21:0)